Fructose and mannose metabolism in Ligilactobacillus salivarius
Subsystem of Ligilactobacillus_salivarius_MAG_02_testmultiplegenomes (TheMEMOLab/SalmonMicrobialGenomeAtlas_SMGA), a genome-scale metabolic model of Ligilactobacillus salivarius. It holds 5 reactions and 11 genes.
The model file names no subsystems; reactions are grouped by the subsystem or pathway that their identifiers have in BiGG, VMH, KEGG or MetaCyc, so a group may be only a fragment of its pathway.

1. D mannose 6 phosphate 1 6 phosphomutase (R_rxn01329), EC 5.4.2.8
   D-Mannose 6-phosphate ⇌ D-Mannose 1-phosphate  (cytosol)
   Genes: Ligilactobacillus_salivarius_MAG_02__testmultiplegenomes.RAST.CDS.1355

2. ATP D fructose 1 phosphate 6 phosphotransferase (R_rxn01492), EC 2.7.1.56
   ATP + D-Fructose 1-phosphate → H+ + ADP + D-Fructose 1,6-bisphosphate  (cytosol)
   Genes: (Ligilactobacillus_salivarius_MAG_02__testmultiplegenomes.RAST.CDS.1873 or Ligilactobacillus_salivarius_MAG_02__testmultiplegenomes.RAST.CDS.1900) and (Ligilactobacillus_salivarius_MAG_02__testmultiplegenomes.RAST.CDS.1917 or Ligilactobacillus_salivarius_MAG_02__testmultiplegenomes.RAST.CDS.1900)

3. D Fructose 1 phosphate D glyceraldehyde 3 phosphate lyase (R_rxn01870), EC 4.1.2.13
   D-Fructose 1-phosphate ⇌ Dihydroxyacetone phosphate + D-Glyceraldehyde  (cytosol)
   Genes: Ligilactobacillus_salivarius_MAG_02__testmultiplegenomes.RAST.CDS.2069 or Ligilactobacillus_salivarius_MAG_02__testmultiplegenomes.RAST.CDS.2038 or Ligilactobacillus_salivarius_MAG_02__testmultiplegenomes.RAST.CDS.2037

4. D sorbitol 6 phosphate NAD 2 oxidoreductase (R_rxn03886), EC 1.1.1.140
   NAD+ + D-Sorbitol 6-phosphate ⇌ H+ + NADH + D-Fructose 6-phosphate  (cytosol)
   Genes: Ligilactobacillus_salivarius_MAG_02__testmultiplegenomes.RAST.CDS.558

5. Protein Npai phosphohistidine sugar Npai phosphotransferase (R_rxn06578), EC 2.7.1.69
   L Sorbose + nprsphis ⇌ srbL1p + phis  (cytosol)
   Genes: Ligilactobacillus_salivarius_MAG_02__testmultiplegenomes.RAST.CDS.1099 or Ligilactobacillus_salivarius_MAG_02__testmultiplegenomes.RAST.CDS.387 or Ligilactobacillus_salivarius_MAG_02__testmultiplegenomes.RAST.CDS.1127

Genes: Ligilactobacillus_salivarius_MAG_02__testmultiplegenomes.RAST.CDS.1355, Ligilactobacillus_salivarius_MAG_02__testmultiplegenomes.RAST.CDS.1873, Ligilactobacillus_salivarius_MAG_02__testmultiplegenomes.RAST.CDS.1900, Ligilactobacillus_salivarius_MAG_02__testmultiplegenomes.RAST.CDS.1917, Ligilactobacillus_salivarius_MAG_02__testmultiplegenomes.RAST.CDS.2069, Ligilactobacillus_salivarius_MAG_02__testmultiplegenomes.RAST.CDS.2038, Ligilactobacillus_salivarius_MAG_02__testmultiplegenomes.RAST.CDS.2037, Ligilactobacillus_salivarius_MAG_02__testmultiplegenomes.RAST.CDS.558, Ligilactobacillus_salivarius_MAG_02__testmultiplegenomes.RAST.CDS.1099, Ligilactobacillus_salivarius_MAG_02__testmultiplegenomes.RAST.CDS.387, Ligilactobacillus_salivarius_MAG_02__testmultiplegenomes.RAST.CDS.1127